Exchange and demand reactions in Escherichia coli str. K-12 substr. MG1655
Subsystem of model_red (coltonlloyd/OptAux), a genome-scale metabolic model of Escherichia coli str. K-12 substr. MG1655. It holds 111 reactions.

Boundary reactions, extracellular space, leaves the system: (R)-Propane-1,2-diol; (S)-Propane-1,2-diol; 1,5-Diaminopentane; 3-Hydroxypropanoate; 4-Aminobutanoate; 5-Dehydro-D-gluconate; 5-Methylthio-D-ribose; L-alanine-D-glutamate-meso-2,6-diaminoheptanedioate; L-alanine-D-glutamate-meso-2,6-diaminoheptanedioate-D-alanine; Acetate; Acetaldehyde; 4-Amino-4-deoxy-L-arabinose modified core oligosaccharide lipid A; O-Acetyl-L-serine; Adenine; Adenosine; Agmatine; 2-Oxoglutarate; D-Alanine; L-Alanine; D-Alanyl-D-alanine; Allantoin; N-Acetyl-D-glucosamine(anhydrous)N-Acetylmuramic acid; L-Arginine; L-Asparagine; L-Aspartate; Cys-Gly; Citrate; Core oligosaccharide lipid A; Core oligosaccharide lipid A diphosphate; L-Cysteine; Cytidine; Dihydroxyacetone; (enterobacterial common antigen)x4 core oligosaccharide lipid A; Phosphoethanolamine KDO(2)-lipid (A); Enterochelin; Ethanolamine; Ethanol; Fe-enterobactin; Formate; Sn-Glycero-3-phosphoethanolamine; Glycerophosphoglycerol; D-Gluconate; L-Glutamate; Glycine; D-Glyceraldehyde; Glycerol; (R)-Glycerate; Glycerol 3-phosphate; Glycolate; Reduced glutathione; Guanine; Hydrogen sulfide; L-Histidine; L-Homoserine; Hexanoate (n-C6:0); Hypoxanthine; L-Idonate; L-Isoleucine; Indole; Inosine; KDO(2)-lipid IV(A); D-Lactate; L-Lactate; L-Leucine; KDO(2)-lipid (A); Cold adapted KDO(2)-lipid (A); L-Lysine; L-Malate; Methanol; Ornithine; L-Phenylalanine; Protoheme; L-Proline; Putrescine; Pyruvate; Quinate; L-Serine; Spermidine; Succinate; L-Threonine; Thymine; Thymidine; L-Tryptophan; L-Tyrosine; Uracil; Urea; Uridine; L-Valine; Xanthine; Xanthosine.

Boundary reactions, extracellular space, both ways: 1,4-alpha-D-glucan; Calcium; Cob(I)alamin; Chloride; CO2; Co2+; Cu2+; Fe2+; Fe3+; H+; H2O; Potassium; Magnesium; Mn2+; Molybdate; Ammonium; Nickel; O2; Phosphate; Sulfate; Zinc.